One subsystem of CH (cumbof/muODE), a genome-scale metabolic model of an organism or community that the file does not name: 5 reactions and 3 genes.

1. ATP:nicotinamide-nucleotide adenylyltransferase, EC 2.7.7.18
   ATP + Nicotinamide ribonucleotide <=> PPi + NAD  (cytosol)

2. glycerone phosphate:iminosuccinate alkyltransferase (cyclizing), EC 2.5.1.72
   Iminoaspartate + Glycerone-phosphate => 2 H2O + Phosphate + Quinolinate  (cytosol)
   Genes: CP036523_1_1684

3. Nicotinate-nucleotide:pyrophosphate phosphoribosyltransferase (carboxylating), EC 2.4.2.19
   H+ + PRPP + Quinolinate => PPi + CO2 + Nicotinate ribonucleotide  (cytosol)
   Genes: CP036523_1_1682

4. ATP:nicotinamide-nucleotide adenylyltransferase, EC 2.7.7.18
   ATP + Nicotinate ribonucleotide <=> PPi + Deamido-NAD  (cytosol)

5. deamido-NAD+:ammonia ligase (AMP-forming), EC 6.3.1.5
   NH3 + ATP + Deamido-NAD => PPi + 2 H+ + NAD + AMP  (cytosol)
   Genes: CP036523_1_1933

Subsystem: NAD de novo biosynthesis III